Galactose metabolism in Gardnerella vaginalis
Subsystem of 2702.465 (emmamglass/bacterialvaginosis_interactions), a genome-scale metabolic model of Gardnerella vaginalis. It holds 4 reactions and 9 genes.
The model file names no subsystems; reactions are grouped by the subsystem or pathway that their identifiers have in BiGG, VMH, KEGG or MetaCyc, so a group may be only a fragment of its pathway.
Gene identifiers with a prefix, such as bbp:BBPR_0482, appear to be sequence matches in KEGG and can belong to other species.

- beta-Lactose + H2O <-> beta D-Galactose + ALPHA-D-GLUCOSE in the cytosol. Lactose galactohydrolase (EC 3.2.1.108), encoded by bbp:BBPR_0482 or alus:STSP2_02529 or stv:V470_03170 or lrs:PX52LOC_03356.
- Sucrose + H2O <-> D-Fructose + ALPHA-D-GLUCOSE in the cytosol. Sucrose Alpha-Glucohydrolase (EC 3.2.1.10, 3.2.1.20, 3.2.1.26), encoded by psn:Pedsa_0519 or gva:HMPREF0424_1332.
- UDP-glucose + D-Galactose 1-phosphate <-> UDP-galactose + Glucose-1-phosphate in the cytosol. UDPglucose:alpha-D-galactose-1-phosphate uridylyltransferase (EC 2.7.7.12), encoded by gvh:HMPREF9231_0439.
- UDP-galactose <-> UDP-D-galacto-1,4-furanose in the cytosol. UDP-D-galactopyranose furanomutase (EC 5.4.99.9), encoded by gva:HMPREF0424_1179 or agv:OJF2_40660.